Biosynthesis of secondary metabolites - Pseudomonas muyukensis (part 2 of 3)
KEGG pathway pmuy01110
Organism: Pseudomonas muyukensis (Prokaryotes > Bacteria > other Gammaproteobacteria > Pseudomonas)
Derived from the reference map by orthology, which does not show that the pathway is active here.

Ornithine-ammonia cycle (module M00978, partly present):
(1) Ammonia <=> L-Glutamine. ATP + L-Glutamate + Ammonia <=> ADP + Orthophosphate + L-Glutamine (R00253, EC 6.3.1.2). Catalysed by glutamine synthetase: KSS95_01995, KSS95_02000, KSS95_03580, glnA (KSS95_04800), KSS95_12620, KSS95_14460, KSS95_20190, KSS95_20675.
(2) L-Glutamine <=> Carbamoyl phosphate. 2 ATP + L-Glutamine + HCO3- + H2O <=> 2 ADP + Orthophosphate + L-Glutamate + Carbamoyl phosphate (R00575, EC 6.3.5.5). Catalysed by carbamoyl-phosphate synthase large subunit: carB (KSS95_06455); carbamoyl-phosphate synthase small subunit: carA (KSS95_06450).
(3) Carbamoyl phosphate <=> L-Citrulline. Carbamoyl phosphate + L-Ornithine <=> Orthophosphate + L-Citrulline (R01398, EC 2.1.3.3). Catalysed by ornithine carbamoyltransferase: argF (KSS95_08705), KSS95_22640.
(4) L-Citrulline <=> N-(L-Arginino)succinate. ATP + L-Citrulline + L-Aspartate <=> AMP + Diphosphate + N-(L-Arginino)succinate (R01954, EC 6.3.4.5). Catalysed by argininosuccinate synthase: KSS95_08750.
(5) N-(L-Arginino)succinate <=> L-Arginine. N-(L-Arginino)succinate <=> Fumarate + L-Arginine (R01086, EC 4.3.2.1). Catalysed by argininosuccinate lyase: argH (KSS95_02345).
(6) L-Arginine <=> CO2 + Ammonia. Reaction R13308. No gene is listed for this step.

Pantothenate biosynthesis, valine/L-aspartate => pantothenate (module M00119, partly present):
(1) L-Valine <=> 3-Methyl-2-oxobutanoic acid. Reaction R01214 (KSS95_13785), as in step 5 of module M00019.
(2) 3-Methyl-2-oxobutanoic acid <=> 2-Dehydropantoate. 5,10-Methylenetetrahydrofolate + 3-Methyl-2-oxobutanoic acid + H2O <=> Tetrahydrofolate + 2-Dehydropantoate (R01226, EC 2.1.2.11). Catalysed by 3-methyl-2-oxobutanoate hydroxymethyltransferase: panB (KSS95_06605).
(3) 2-Dehydropantoate <=> (R)-Pantoate. (R)-Pantoate + NADP+ <=> 2-Dehydropantoate + NADPH + H+ (R02472, EC 1.1.1.169). Catalysed by 2-dehydropantoate 2-reductase: KSS95_07800, KSS95_18305.
(4) New starting compound: L-Aspartate <=> beta-Alanine. Reaction R00489. No gene is listed for this step.
(5) (R)-Pantoate + beta-Alanine <=> Pantothenate. ATP + (R)-Pantoate + beta-Alanine <=> AMP + Diphosphate + Pantothenate (R02473, EC 6.3.2.1). Catalysed by pantoate--beta-alanine ligase: panC (KSS95_06600).

C10-C20 isoprenoid biosynthesis, bacteria (module M00364, partly present):
(1) Dimethylallyl diphosphate + Isopentenyl diphosphate <=> Geranyl diphosphate. Dimethylallyl diphosphate + Isopentenyl diphosphate <=> Diphosphate + Geranyl diphosphate (R01658, EC 2.5.1.1). Catalysed by geranylgeranyl diphosphate synthase, type II: ispA (KSS95_00240).
(2) Geranyl diphosphate + Isopentenyl diphosphate <=> trans,trans-Farnesyl diphosphate. Geranyl diphosphate + Isopentenyl diphosphate <=> Diphosphate + trans,trans-Farnesyl diphosphate (R02003, EC 2.5.1.10). Catalysed by geranylgeranyl diphosphate synthase, type II: ispA.
(3) trans,trans-Farnesyl diphosphate + Isopentenyl diphosphate <=> Geranylgeranyl diphosphate. trans,trans-Farnesyl diphosphate + Isopentenyl diphosphate <=> Diphosphate + Geranylgeranyl diphosphate (R02061, EC 2.5.1.29). Catalysed by geranylgeranyl diphosphate synthase, type II: ispA.

Aerobactin biosynthesis, lysine => aerobactin (module M00918, partly present):
(1) L-Lysine <=> N6-Hydroxy-L-lysine. L-Lysine + Oxygen + NADPH + H+ <=> N6-Hydroxy-L-lysine + NADP+ + H2O (R00448, EC 1.14.13.59). Catalysed by lysine N6-hydroxylase: KSS95_16080.
(2) N6-Hydroxy-L-lysine <=> N6-Acetyl-N6-hydroxy-L-lysine. Acetyl-CoA + N6-Hydroxy-L-lysine <=> CoA + N6-Acetyl-N6-hydroxy-L-lysine (R03168, EC 2.3.1.102). Catalysed by acetyl CoA:N6-hydroxylysine acetyl transferase: KSS95_11135.
(3) N6-Acetyl-N6-hydroxy-L-lysine + Citrate <=> N2-Citryl-N6-acetyl-N6-hydroxy-L-lysine. Reaction R10090. No gene is listed for this step.
(4) N2-Citryl-N6-acetyl-N6-hydroxy-L-lysine <=> Aerobactin. Reaction R10091. No gene is listed for this step.

Zeaxanthin biosynthesis, lycopene => beta-carotene => zeaxanthin (module M01045, partly present):
(1) Lycopene <=> gamma-Carotene. Reaction R05341. No gene is listed for this step.
(2) gamma-Carotene <=> beta-Carotene. Reaction R03824. No gene is listed for this step.
(3) beta-Carotene <=> beta-Cryptoxanthin. beta-Carotene + 2 Reduced ferredoxin + H+ + Oxygen <=> beta-Cryptoxanthin + 2 Oxidized ferredoxin + H2O (R07558, EC 1.14.15.24). Catalysed by beta-carotene 3-hydroxylase: KSS95_15565.
(4) beta-Cryptoxanthin <=> Zeaxanthin. beta-Cryptoxanthin + 2 Reduced ferredoxin + H+ + Oxygen <=> Zeaxanthin + 2 Oxidized ferredoxin + H2O (R07559, EC 1.14.15.24). Catalysed by beta-carotene 3-hydroxylase: KSS95_15565.

Further reactions:
* 3-Oxo-OPC8-CoA <=> OPC6-CoA. OPC6-CoA + Acetyl-CoA <=> CoA + 3-Oxo-OPC8-CoA (R07891, EC 2.3.1.16). Catalysed by acetyl-CoA acyltransferase: fadA (KSS95_11355).
* 3-Oxo-OPC6-CoA <=> OPC4-CoA. OPC4-CoA + Acetyl-CoA <=> CoA + 3-Oxo-OPC6-CoA (R07895, EC 2.3.1.16). Catalysed by acetyl-CoA acyltransferase: fadA.
* 3-Oxo-OPC4-CoA <=> (+)-7-Isojasmonic acid CoA. (+)-7-Isojasmonic acid CoA + Acetyl-CoA <=> CoA + 3-Oxo-OPC4-CoA (R07899, EC 2.3.1.16). Catalysed by acetyl-CoA acyltransferase: fadA.
* Acetyl-CoA <=> Acetoacetyl-CoA. 2 Acetyl-CoA <=> CoA + Acetoacetyl-CoA (R00238, EC 2.3.1.16, 2.3.1.9). Catalysed by acetyl-CoA C-acetyltransferase: KSS95_06095, KSS95_07085, KSS95_14140, KSS95_16165, KSS95_19085; acetyl-CoA acyltransferase: fadA.
* trans-Anhydromevalonate 5-phosphate <=> Isopentenyl phosphate. trans-Anhydromevalonate 5-phosphate <=> Isopentenyl phosphate + CO2 (R12895, EC 4.1.1.126). Catalysed by flavin prenyltransferase: ubiX.
* 2-Phosphoglycolate <=> Glycolate. 2-Phosphoglycolate + H2O <=> Glycolate + Orthophosphate (R01334, EC 3.1.3.18). Catalysed by phosphoglycolate phosphatase: KSS95_00820, KSS95_02880, KSS95_10355, KSS95_23390.
* Glycolate + Oxygen <=> Glyoxylate + Hydrogen peroxide (R00475, EC 1.1.3.15). Catalysed by glycolate dehydrogenase FAD-linked subunit: glcD (KSS95_14185); glycolate dehydrogenase FAD-binding subunit: glcE (KSS95_14180); glycolate dehydrogenase iron-sulfur subunit: glcF (KSS95_14175).
* Hydrogen peroxide <=> Oxygen. 2 Hydrogen peroxide <=> Oxygen + 2 H2O (R00009, EC 1.11.1.6). Catalysed by catalase: KSS95_00455, katE (KSS95_02770), KSS95_13695, katB (KSS95_15400).
* Glycine <=> L-Serine. 5,10-Methylenetetrahydrofolate + Glycine + H2O <=> Tetrahydrofolate + L-Serine (R00945, EC 2.1.2.1). Catalysed by glycine hydroxymethyltransferase: KSS95_01340, KSS95_24080.
* Hydroxypyruvate <=> D-Glycerate. D-Glycerate + NAD+ <=> Hydroxypyruvate + NADH + H+ (R01388, EC 1.1.1.29, 1.1.1.81). Catalysed by glycerate dehydrogenase: KSS95_23650; glyoxylate/hydroxypyruvate/2-ketogluconate reductase: KSS95_07310.
* Hydroxypyruvate <=> D-Glycerate. D-Glycerate + NADP+ <=> Hydroxypyruvate + NADPH + H+ (R01392, EC 1.1.1.79, 1.1.1.81). Catalysed by glyoxylate/hydroxypyruvate/2-ketogluconate reductase: KSS95_07310.
* Glycine <=> Ammonia. Glycine + Tetrahydrofolate + NAD+ <=> 5,10-Methylenetetrahydrofolate + Ammonia + CO2 + NADH + H+ (R01221, EC 1.4.1.27). Catalysed by glycine cleavage system P protein (glycine dehydrogenase): gcvP (KSS95_02040), gcvP (KSS95_22665); dihydrolipoyl dehydrogenase: lpdA (KSS95_03240), lpdA (KSS95_19425), lpdA (KSS95_20215); glycine cleavage system T protein (aminomethyltransferase): gcvT (KSS95_02050), gcvT (KSS95_22675); glycine cleavage system H protein: gcvH (KSS95_02045), gcvH (KSS95_22660).
* Demethylmenaquinol <=> Menaquinol. Demethylmenaquinol + S-Adenosyl-L-methionine <=> Menaquinol + S-Adenosyl-L-homocysteine (R09736, EC 2.1.1.163). Catalysed by demethylmenaquinone methyltransferase / 2-methoxy-6-polyprenyl-1,4-benzoquinol methylase: ubiE.
* D-Fructose 6-phosphate <=> D-Mannose 6-phosphate. D-Mannose 6-phosphate <=> D-Fructose 6-phosphate (R00772, EC 5.3.1.8). Catalysed by mannose-1-phosphate guanylyltransferase / mannose-6-phosphate isomerase: KSS95_07420, KSS95_09870, KSS95_11295.
* D-Mannose 6-phosphate <=> D-Mannose 1-phosphate (R01818, EC 5.4.2.8). Catalysed by phosphomannomutase / phosphoglucomutase: KSS95_03645.
* D-Mannose 1-phosphate <=> GDP-mannose. GTP + D-Mannose 1-phosphate <=> Diphosphate + GDP-mannose (R00885, EC 2.7.7.13). Catalysed by mannose-1-phosphate guanylyltransferase / mannose-6-phosphate isomerase: KSS95_07420, KSS95_09870, KSS95_11295.
* L-Galactose <=> L-Galactono-1,4-lactone. L-Galactose + NAD+ <=> L-Galactono-1,4-lactone + NADH + H+ (R07675, EC 1.1.1.122). Catalysed by D-threo-aldose 1-dehydrogenase: KSS95_12185.
* Anthraniloyl-CoA <=> 2-Methylquinolin-4-ol. Anthraniloyl-CoA + 2 Malonyl-CoA <=> 2-Methylquinolin-4-ol + 3 CO2 + 3 CoA (R12049, EC 2.3.1.-). Catalysed by acyl carrier protein: acpP (KSS95_10395), KSS95_12010.
* Indoleglycerol phosphate <=> Indole. Indoleglycerol phosphate <=> Indole + D-Glyceraldehyde 3-phosphate (R02340, EC 4.2.1.20). Catalysed by tryptophan synthase alpha chain: trpA; tryptophan synthase beta chain: trpB.
* L-Methionine <=> S-Adenosyl-L-methionine. Orthophosphate + Diphosphate + S-Adenosyl-L-methionine <=> ATP + L-Methionine + H2O (R00177, EC 2.5.1.6). Catalysed by S-adenosylmethionine synthetase: metK (KSS95_05190).
* L-4-Hydroxyphenylglycine + L-Arginine + L-Serine <=> Nocardicin G. 5 ATP + 3 L-4-Hydroxyphenylglycine + L-Arginine + L-Serine + H2O <=> 5 AMP + 5 Diphosphate + Nocardicin G + L-4-Hydroxyphenylglycyl-L-arginine (R10880). Catalysed by MbtH protein: KSS95_17490.
* L-Tryptophan <=> Tryptamine. L-Tryptophan <=> Tryptamine + CO2 (R00685, EC 4.1.1.105, 4.1.1.28). Catalysed by aromatic-L-amino-acid/L-tryptophan decarboxylase: KSS95_14090.
* alpha-Carotene <=> Zeinoxanthin. alpha-Carotene + 2 Reduced ferredoxin + H+ + Oxygen <=> Zeinoxanthin + 2 Oxidized ferredoxin + H2O (R07530, EC 1.14.15.24). Catalysed by beta-carotene 3-hydroxylase: KSS95_15565.
* Canthaxanthin <=> Phoenicoxanthin. Canthaxanthin + 2 Reduced ferredoxin + H+ + Oxygen <=> Phoenicoxanthin + 2 Oxidized ferredoxin + H2O (R07568, EC 1.14.15.24). Catalysed by beta-carotene 3-hydroxylase: KSS95_15565.
* Phoenicoxanthin <=> Astaxanthin. Phoenicoxanthin + 2 Reduced ferredoxin + H+ + Oxygen <=> Astaxanthin + 2 Oxidized ferredoxin + H2O (R07572, EC 1.14.15.24). Catalysed by beta-carotene 3-hydroxylase: KSS95_15565.
* L-Arogenate <=> L-Phenylalanine. L-Arogenate <=> L-Phenylalanine + H2O + CO2 (R00691, EC 4.2.1.51). Catalysed by chorismate mutase / prephenate dehydratase: pheA.
* 3-Dehydroshikimate <=> 3,4-Dihydroxybenzoate. 3-Dehydroshikimate <=> 3,4-Dihydroxybenzoate + H2O (R01627, EC 4.2.1.118). Catalysed by 3-dehydroshikimate dehydratase: KSS95_14475.
* Cadaverine => N-Hydroxycadaverine. Cadaverine + FADH2 + Oxygen <=> N-Hydroxycadaverine + FAD + H2O (R13598, EC 1.14.13.-). Catalysed by putrescine/cadaverine/1,3-diaminopropane N-hydroxylase: KSS95_18620.
* L-Glutamate + L-Cysteine => gamma-L-Glutamyl-L-cysteine. ATP + L-Glutamate + L-Cysteine <=> ADP + Orthophosphate + gamma-L-Glutamyl-L-cysteine (R00894, EC 6.3.2.2). Catalysed by glutamate---cysteine ligase: gshA (KSS95_04105).
* trans,trans-Farnesyl diphosphate <=> di-trans,poly-cis-Undecaprenyl diphosphate. trans,trans-Farnesyl diphosphate + 8 Isopentenyl diphosphate <=> di-trans,poly-cis-Undecaprenyl diphosphate + 8 Diphosphate (R06447, EC 2.5.1.31). Catalysed by undecaprenyl diphosphate synthase: uppS (KSS95_21825).
* trans,trans-Farnesyl diphosphate <=> all-trans-Octaprenyl diphosphate. trans,trans-Farnesyl diphosphate + 5 Isopentenyl diphosphate <=> all-trans-Octaprenyl diphosphate + 5 Diphosphate (R09248, EC 2.5.1.90). Catalysed by octaprenyl-diphosphate synthase: KSS95_24000.
* Acyl-carrier protein + Malonyl-CoA <=> Malonyl-[acyl-carrier protein]. Malonyl-CoA + Acyl-carrier protein <=> CoA + Malonyl-[acyl-carrier protein] (R01626, EC 2.3.1.39). Catalysed by [acyl-carrier-protein] S-malonyltransferase: fabD (KSS95_10385).
* Acetyl-CoA <=> Malonyl-CoA. ATP + Acetyl-CoA + HCO3- <=> ADP + Orthophosphate + Malonyl-CoA (R00742, EC 6.4.1.2). Catalysed by acetyl-CoA carboxylase, biotin carboxylase subunit: accC (KSS95_05905); acetyl-CoA carboxylase carboxyl transferase subunit alpha: KSS95_21765; acetyl-CoA carboxylase carboxyl transferase subunit beta: accD (KSS95_10600); acetyl-CoA carboxylase biotin carboxyl carrier protein: accB (KSS95_05910).
* Acetaldehyde <=> Acetate. Acetaldehyde + NAD+ + H2O <=> Acetate + NADH + H+ (R00710, EC 1.2.1.3). Catalysed by aldehyde dehydrogenase (NAD+): KSS95_13525.
* Acetate <=> Acetyl-CoA. ATP + Acetate + CoA <=> AMP + Diphosphate + Acetyl-CoA (R00235, EC 6.2.1.1). Catalysed by acetyl-CoA synthetase: acs (KSS95_06590), KSS95_19095, acs (KSS95_20355).
* Propanoyl-CoA + Acetyl-CoA <=> 2-Methylacetoacetyl-CoA. Propanoyl-CoA + Acetyl-CoA <=> CoA + 2-Methylacetoacetyl-CoA (R00927, EC 2.3.1.16). Catalysed by acetyl-CoA acyltransferase: fadA.
* cis-beta-D-Glucosyl-2-hydroxycinnamate <=> cis-2-Hydroxycinnamate. cis-beta-D-Glucosyl-2-hydroxycinnamate + H2O <=> cis-2-Hydroxycinnamate + D-Glucose (R04998, EC 3.2.1.21). Catalysed by beta-glucosidase: bglX (KSS95_08265).
* Acetaldehyde <=> Acetate. Acetaldehyde + NADP+ + H2O <=> Acetate + NADPH + H+ (R00711, EC 1.2.1.-). Catalysed by aldehyde dehydrogenase: KSS95_00130.
* Malonyl-CoA <=> Dodecanoyl-[acyl-carrier protein]. Malonyl-CoA + Acetyl-CoA <=> Dodecanoyl-[acyl-carrier protein] (R11671). Catalysed by 3-oxoacyl-[acyl-carrier protein] reductase: KSS95_06090, KSS95_10120, fabG (KSS95_10390), KSS95_15545; [acyl-carrier-protein] S-malonyltransferase: fabD.
* 4-Hydroxybenzoyl-CoA <=> 4-Hydroxybenzoate. 4-Hydroxybenzoyl-CoA + H2O <=> 4-Hydroxybenzoate + CoA (R01301, EC 3.1.2.23). Catalysed by 4-hydroxybenzoyl-CoA thioesterase: ybgC (KSS95_21280).
* L-Aspartate <=> Oxaloacetate. L-Aspartate + 2-Oxoglutarate <=> Oxaloacetate + L-Glutamate (R00355, EC 2.6.1.1). Catalysed by aspartate aminotransferase: KSS95_20380.
* Oxaloacetate <=> Phosphoenolpyruvate. ATP + Oxaloacetate <=> ADP + Phosphoenolpyruvate + CO2 (R00341, EC 4.1.1.49). Catalysed by phosphoenolpyruvate carboxykinase (ATP): KSS95_04155.
* Pyruvate <=> Phosphoenolpyruvate. ATP + Pyruvate + H2O <=> AMP + Phosphoenolpyruvate + Orthophosphate (R00199, EC 2.7.9.2). Catalysed by pyruvate, water dikinase: ppsA (KSS95_10760).
* Pyruvate <=> Phosphoenolpyruvate. ATP + Pyruvate <=> ADP + Phosphoenolpyruvate (R00200, EC 2.7.1.40). Catalysed by pyruvate kinase: pyk (KSS95_08035), pyk (KSS95_19565).
* Pyruvate <=> Acetyl-CoA. Pyruvate + CoA + NAD+ <=> Acetyl-CoA + CO2 + NADH + H+ (R00209, EC 1.2.1.104). Catalysed by pyruvate dehydrogenase E1 component: aceE (KSS95_01255), mdeB (KSS95_07570), aceE (KSS95_15440); dihydrolipoyl dehydrogenase: lpdA; pyruvate dehydrogenase E2 component (dihydrolipoyllysine-residue acetyltransferase): aceF (KSS95_01260).
* 4-Coumarate <=> 4-Hydroxystyrene. 4-Coumarate <=> 4-Hydroxystyrene + CO2 (R02952, EC 4.1.1.102). Catalysed by flavin prenyltransferase: ubiX.
* Sinapyl alcohol <=> Syringyl lignin (R03919, EC 1.11.1.21). Catalysed by catalase-peroxidase: katG (KSS95_14100).
* 3,4-Dihydroxy-L-phenylalanine <=> Dopamine. 3,4-Dihydroxy-L-phenylalanine <=> Dopamine + CO2 (R02080, EC 4.1.1.28). Catalysed by aromatic-L-amino-acid/L-tryptophan decarboxylase: KSS95_14090.
* Dopamine <=> 3,4-Dihydroxyphenylacetaldehyde. Dopamine + H2O + Oxygen <=> 3,4-Dihydroxyphenylacetaldehyde + Ammonia + Hydrogen peroxide (R04300, EC 1.4.3.4). Catalysed by monoamine oxidase: KSS95_05120.
* L-Tyrosine <=> 3-(4-Hydroxyphenyl)pyruvate. L-Tyrosine + 2-Oxoglutarate <=> 3-(4-Hydroxyphenyl)pyruvate + L-Glutamate (R00734, EC 2.6.1.1, 2.6.1.57, 2.6.1.9). Catalysed by aspartate aminotransferase: KSS95_20380; histidinol-phosphate aminotransferase: hisC; aromatic-amino-acid transaminase: KSS95_10470, KSS95_16925.
* L-Tyrosine <=> Tyramine. L-Tyrosine <=> Tyramine + CO2 (R00736, EC 4.1.1.28). Catalysed by aromatic-L-amino-acid/L-tryptophan decarboxylase: KSS95_14090.
* Coniferyl alcohol <=> Guaiacyl lignin (R02596, EC 1.11.1.21). Catalysed by catalase-peroxidase: katG.
* 4-Coumaryl alcohol <=> p-Hydroxyphenyl lignin (R04007, EC 1.11.1.21). Catalysed by catalase-peroxidase: katG.
* Dimethylallyl diphosphate <=> tRNA containing 6-isopentenyladenosine. Dimethylallyl diphosphate + tRNA adenine <=> Diphosphate + tRNA containing 6-isopentenyladenosine (R01122, EC 2.5.1.75). Catalysed by tRNA dimethylallyltransferase: miaA (KSS95_05545).
* Dimethylallyl diphosphate <=> 1-Hydroxy-2-methyl-2-butenyl 4-diphosphate. Dimethylallyl diphosphate + 2 Oxidized ferredoxin + H2O <=> 1-Hydroxy-2-methyl-2-butenyl 4-diphosphate + 2 Reduced ferredoxin + 2 H+ (R08210, EC 1.17.7.4). Catalysed by 4-hydroxy-3-methylbut-2-en-1-yl diphosphate reductase: ispH.
* Menaquinone <=> Menaquinol. Menaquinone + H+ + NADH <=> Menaquinol + NAD+ (R02964, EC 1.6.5.2). Catalysed by NAD(P)H dehydrogenase (quinone): KSS95_17670; NAD(P)H dehydrogenase (quinone): wrbA (KSS95_09215).
* 2,3-Dihydroxybenzoate <=> Enterochelin. 6 ATP + 3 2,3-Dihydroxybenzoate + 3 L-Serine <=> Enterochelin + 6 AMP + 6 Diphosphate (R07644, EC 6.3.2.14). Catalysed by enterobactin synthetase component D / holo-[acyl-carrier protein] synthase: KSS95_09160.
* Phylloquinol <=> Phylloquinone. Phylloquinone + NADH + H+ <=> Phylloquinol + NAD+ (R03816, EC 1.6.5.2). Catalysed by NAD(P)H dehydrogenase (quinone): KSS95_17670; NAD(P)H dehydrogenase (quinone): wrbA.
* Diacetyl <=> (S)-Acetoin. Diacetyl + NADH + H+ <=> (S)-Acetoin + NAD+ (R09078, EC 1.1.1.304). Catalysed by meso-butanediol dehydrogenase / (S,S)-butanediol dehydrogenase / diacetyl reductase: KSS95_15540.
* L-Valine <=> 3-Methyl-2-oxobutanoic acid. L-Valine + Pyruvate <=> 3-Methyl-2-oxobutanoic acid + L-Alanine (R01215, EC 2.6.1.66). Catalysed by alanine-synthesizing transaminase: KSS95_10215.
* L-Valine <=> 3-Methyl-2-oxobutanoic acid. L-Valine + H2O + NAD+ <=> 3-Methyl-2-oxobutanoic acid + Ammonia + NADH + H+ (R01434, EC 1.4.1.9). Catalysed by leucine dehydrogenase: KSS95_07230.
* L-Isoleucine <=> (S)-3-Methyl-2-oxopentanoic acid. L-Isoleucine + NAD+ + H2O <=> (S)-3-Methyl-2-oxopentanoic acid + Ammonia + NADH + H+ (R02196, EC 1.4.1.9). Catalysed by leucine dehydrogenase: KSS95_07230.
* 2-Oxoglutarate <=> Succinyl-CoA. 2-Oxoglutarate + CoA + NAD+ <=> Succinyl-CoA + CO2 + NADH + H+ (R08549, EC 1.2.1.105). Catalysed by 2-oxoglutarate dehydrogenase E1 component: KSS95_19435; dihydrolipoyl dehydrogenase: lpdA; 2-oxoglutarate dehydrogenase E2 component (dihydrolipoamide succinyltransferase): odhB (KSS95_19430).
* L-Glutamate <=> 2-Oxoglutarate. 2 L-Glutamate + NADP+ <=> L-Glutamine + 2-Oxoglutarate + NADPH + H+ (R00114, EC 1.4.1.13). Catalysed by glutamate synthase (NADPH) large chain: gltB (KSS95_04655); glutamate synthase (NADPH) small chain: KSS95_04660.
* L-Glutamate <=> L-Glutamyl 5-phosphate. ATP + L-Glutamate <=> ADP + L-Glutamyl 5-phosphate (R00239, EC 2.7.2.11). Catalysed by glutamate 5-kinase: proB (KSS95_23980).
* L-Glutamate <=> N-Acetyl-L-glutamate. Acetyl-CoA + L-Glutamate <=> CoA + N-Acetyl-L-glutamate (R00259, EC 2.3.1.1). Catalysed by glutamate N-acetyltransferase / amino-acid N-acetyltransferase: argJ (KSS95_07765); amino-acid N-acetyltransferase: argA (KSS95_02005).
* N-Acetyl-L-glutamate <=> N-Acetyl-L-glutamate 5-phosphate. ATP + N-Acetyl-L-glutamate <=> ADP + N-Acetyl-L-glutamate 5-phosphate (R02649, EC 2.7.2.8). Catalysed by acetylglutamate kinase: argB (KSS95_03640).
* L-Glutamate + L-Aspartate 4-semialdehyde <=> 2-Oxoglutarate + L-2,4-Diaminobutanoate (R06977, EC 2.6.1.76). Catalysed by diaminobutyrate-2-oxoglutarate transaminase: KSS95_11185.
* Uroporphyrinogen I <=> Coproporphyrinogen I. Uroporphyrinogen I <=> Coproporphyrinogen I + 4 CO2 (R04972, EC 4.1.1.37). Catalysed by uroporphyrinogen decarboxylase: hemE.
* Protoporphyrin <=> Magnesium protoporphyrin. ATP + Protoporphyrin + Magnesium cation + H2O <=> ADP + Orthophosphate + Magnesium protoporphyrin + 2 H+ (R03877, EC 6.6.1.1). Catalysed by magnesium chelatase subunit I: KSS95_16740.
* Heme <=> Heme O. Heme + H2O + trans,trans-Farnesyl diphosphate <=> Heme O + Diphosphate (R07411, EC 2.5.1.141). Catalysed by heme o synthase: cyoE (KSS95_02795), cyoE (KSS95_23400).
* Heme O <=> Heme A. Heme O + H2O + 2 Acceptor <=> Heme A + 2 Reduced acceptor (R07412, EC 1.17.99.9). Catalysed by heme a synthase: KSS95_02800.
* Heme <=> Biliverdin-IX-delta. Heme + 3 Reduced acceptor + 3 Oxygen <=> Biliverdin-IX-delta + CO + Fe2+ + 3 Acceptor + 3 H2O (R11816, EC 1.14.99.58). Catalysed by heme oxygenase (biliverdin-IX-beta and delta-forming): KSS95_22610; heme oxygenase (biliverdin-IX-beta and delta-forming): KSS95_07835.
* 3-Phospho-D-glycerate <=> 3-Phospho-D-glyceroyl phosphate. ATP + 3-Phospho-D-glycerate <=> ADP + 3-Phospho-D-glyceroyl phosphate (R01512, EC 2.7.2.3). Catalysed by phosphoglycerate kinase: KSS95_05210.
* 3-Phospho-D-glycerate <=> 3-Phosphonooxypyruvate. 3-Phospho-D-glycerate + NAD+ <=> 3-Phosphonooxypyruvate + NADH + H+ (R01513, EC 1.1.1.95). Catalysed by D-3-phosphoglycerate dehydrogenase / 2-oxoglutarate reductase: serA (KSS95_04255).
* Glycine <=> Hydrogen cyanide. Glycine + 2 Acceptor <=> Hydrogen cyanide + CO2 + 2 Reduced acceptor (R05704, EC 1.4.99.5). Catalysed by hydrogen cyanide synthase HcnA: hcnA (KSS95_03225); hydrogen cyanide synthase HcnB: hcnB (KSS95_03230); hydrogen cyanide synthase HcnC: hcnC (KSS95_03235).
* L-Serine <=> Pyruvate. L-Serine <=> Pyruvate + Ammonia (R00220, EC 4.3.1.17, 4.3.1.19). Catalysed by L-serine dehydratase: KSS95_01460, KSS95_14435, KSS95_22670; threonine dehydratase: ilvA (KSS95_04285), ilvA (KSS95_14305), KSS95_20725; L-serine/L-threonine ammonia-lyase: KSS95_17730.
* L-Serine <=> O-Phospho-L-serine. O-Phospho-L-serine + H2O <=> L-Serine + Orthophosphate (R00582, EC 3.1.3.3). Catalysed by phosphoserine phosphatase: serB (KSS95_05470).
* O-Phospho-L-serine <=> 3-Phosphonooxypyruvate. O-Phospho-L-serine + 2-Oxoglutarate <=> 3-Phosphonooxypyruvate + L-Glutamate (R04173, EC 2.6.1.52). Catalysed by phosphoserine aminotransferase: serC (KSS95_09790).
* L-Cystathionine <=> L-Cysteine. L-Cystathionine + H2O <=> L-Cysteine + Ammonia + 2-Oxobutanoate (R01001, EC 4.4.1.1). Catalysed by cystathionine gamma-lyase: KSS95_20955.
* L-Homocysteine <=> L-Methionine. 5-Methyltetrahydrofolate + L-Homocysteine <=> Tetrahydrofolate + L-Methionine (R00946, EC 2.1.1.13). Catalysed by 5-methyltetrahydrofolate--homocysteine methyltransferase: metH (KSS95_12440).
* 2-(2'-Methylthio)ethylmalic acid <=> 3-(2'-Methylthio)ethylmalic acid (R08620, EC 4.2.1.170). Catalysed by 3-isopropylmalate/(R)-2-methylmalate dehydratase large subunit: leuC.
* 2-Oxo-5-methylthiopentanoic acid <=> Homomethionine. 2-Oxo-5-methylthiopentanoic acid + L-Amino acid <=> Homomethionine + 2-Oxo acid (R08622, EC 2.6.1.-). Catalysed by branched-chain amino acid aminotransferase: KSS95_13785.
* L-Homocysteine <=> L-Methionine. 5-Methyltetrahydropteroyltri-L-glutamate + L-Homocysteine <=> Tetrahydropteroyltri-L-glutamate + L-Methionine (R04405, EC 2.1.1.14). Catalysed by 5-methyltetrahydropteroyltriglutamate--homocysteine methyltransferase: metE (KSS95_07065).
* D-Glycerate <=> 2-Phospho-D-glycerate. D-Glycerate + ATP <=> 2-Phospho-D-glycerate + ADP (R08572, EC 2.7.1.165). Catalysed by glycerate 2-kinase: KSS95_14940; glycerate 2-kinase: KSS95_19560.
* 2-Phospho-D-glycerate <=> Phosphoenolpyruvate. 2-Phospho-D-glycerate <=> Phosphoenolpyruvate + H2O (R00658, EC 4.2.1.11). Catalysed by enolase 1/2/3: eno (KSS95_21745).
* 2-Phospho-D-glycerate <=> 3-Phospho-D-glycerate (R01518, EC 5.4.2.12). Catalysed by 2,3-bisphosphoglycerate-independent phosphoglycerate mutase: gpmI (KSS95_04755).
* Ammonia <=> Carbamoyl phosphate. ATP + Ammonia + HCO3- <=> ADP + Carbamoyl phosphate + H2O (R00150, EC 2.7.2.2). Catalysed by carbamate kinase: arcC (KSS95_22645).
* Ammonia <=> L-Glutamine. L-Glutamine + H2O <=> L-Glutamate + Ammonia (R00256, EC 3.5.1.2, 3.5.1.38, 6.3.5.5). Catalysed by glutaminase: glsB (KSS95_12205); carbamoyl-phosphate synthase large subunit: carB; carbamoyl-phosphate synthase small subunit: carA; glutamin-(asparagin-)ase: KSS95_13400.
* L-Proline <=> (S)-1-Pyrroline-5-carboxylate. L-Proline + NAD+ <=> (S)-1-Pyrroline-5-carboxylate + NADH + H+ (R01248, EC 1.5.1.2). Catalysed by pyrroline-5-carboxylate reductase: KSS95_04560.
* L-Proline <=> (S)-1-Pyrroline-5-carboxylate. L-Proline + NADP+ <=> (S)-1-Pyrroline-5-carboxylate + NADPH + H+ (R01251, EC 1.5.1.2). Catalysed by pyrroline-5-carboxylate reductase: KSS95_04560.
* L-Proline <=> (S)-1-Pyrroline-5-carboxylate. L-Proline + Quinone <=> (S)-1-Pyrroline-5-carboxylate + Hydroquinone (R01253, EC 1.5.5.2). Catalysed by RHH-type transcriptional regulator, proline utilization regulon repressor / proline dehydrogenase / delta 1-pyrroline-5-carboxylate dehydrogenase: putA (KSS95_05300).
* ATP + Glycerol <=> ADP + sn-Glycerol 3-phosphate (R00847, EC 2.7.1.30). Catalysed by glycerol kinase: glpK (KSS95_08680).
* Links D-Glyceraldehyde and D-Glycerate. D-Glyceraldehyde + NAD+ + H2O <=> D-Glycerate + NADH + H+ (R01752, EC 1.2.1.3). Catalysed by aldehyde dehydrogenase (NAD+): KSS95_13525.
* Links Triacylglycerol and 1,2-Diacyl-sn-glycerol. Triacylglycerol + H2O <=> 1,2-Diacyl-sn-glycerol + Fatty acid (R02250, EC 3.1.1.3). Catalysed by triacylglycerol lipase: KSS95_05725.
* CDP-diacylglycerol <=> Phosphatidylserine. CDP-diacylglycerol + L-Serine <=> CMP + Phosphatidylserine (R01800, EC 2.7.8.8). Catalysed by CDP-diacylglycerol---serine O-phosphatidyltransferase: pssA (KSS95_06725).
* Phosphatidylserine <=> Phosphatidylethanolamine. Phosphatidylserine <=> Phosphatidylethanolamine + CO2 (R02055, EC 4.1.1.65). Catalysed by phosphatidylserine decarboxylase: psd (KSS95_05475).
* Phosphatidate <=> CDP-diacylglycerol. CTP + Phosphatidate <=> Diphosphate + CDP-diacylglycerol (R01799, EC 2.7.7.41). Catalysed by phosphatidate cytidylyltransferase: KSS95_06250, KSS95_21820.
* Phosphatidate <=> 1-Acyl-sn-glycerol 3-phosphate. Phosphatidate + CoA <=> 1-Acyl-sn-glycerol 3-phosphate + Acyl-CoA (R02241, EC 2.3.1.51). Catalysed by 1-acyl-sn-glycerol-3-phosphate acyltransferase: KSS95_03050, KSS95_10060.
* 1,2-Diacyl-sn-glycerol <=> Phosphatidate. ATP + 1,2-Diacyl-sn-glycerol <=> ADP + Phosphatidate (R02240, EC 2.7.1.107). Catalysed by diacylglycerol kinase (ATP): KSS95_21420.
* ADP <=> ATP. ATP + NDP <=> ADP + Nucleoside triphosphate (R00331, EC 2.7.4.6). Catalysed by nucleoside-diphosphate kinase: ndk (KSS95_23205).
* L-Glutamate 5-semialdehyde <=> L-Glutamyl 5-phosphate. L-Glutamate 5-semialdehyde + Orthophosphate + NADP+ <=> L-Glutamyl 5-phosphate + NADPH + H+ (R03313, EC 1.2.1.41). Catalysed by glutamate-5-semialdehyde dehydrogenase: KSS95_00065.
* N-Acetyl-L-glutamate 5-semialdehyde <=> N-Acetyl-L-glutamate 5-phosphate. N-Acetyl-L-glutamate 5-semialdehyde + Orthophosphate + NADP+ <=> N-Acetyl-L-glutamate 5-phosphate + NADPH + H+ (R03443, EC 1.2.1.38). Catalysed by N-acetyl-gamma-glutamyl-phosphate reductase: argC (KSS95_00745), argC (KSS95_17570).
* L-Ornithine <=> Putrescine. L-Ornithine <=> Putrescine + CO2 (R00670, EC 4.1.1.17). Catalysed by ornithine decarboxylase: KSS95_23130.
* L-Ornithine <=> L-Proline. L-Ornithine <=> L-Proline + Ammonia (R00671, EC 4.3.1.12). Catalysed by ornithine cyclodeaminase: KSS95_18470.
* sn-Glycerol 3-phosphate <=> Glycerone phosphate. sn-Glycerol 3-phosphate + NAD+ <=> Glycerone phosphate + NADH + H+ (R00842, EC 1.1.1.94). Catalysed by glycerol-3-phosphate dehydrogenase (NAD(P)+): KSS95_19335.
* sn-Glycerol 3-phosphate <=> Glycerone phosphate. sn-Glycerol 3-phosphate + NADP+ <=> Glycerone phosphate + NADPH + H+ (R00844, EC 1.1.1.94). Catalysed by glycerol-3-phosphate dehydrogenase (NAD(P)+): KSS95_19335.
* sn-Glycerol 3-phosphate <=> Glycerone phosphate. sn-Glycerol 3-phosphate + FAD <=> Glycerone phosphate + FADH2 (R00848, EC 1.1.5.3). Catalysed by glycerol-3-phosphate dehydrogenase: glpD (KSS95_08670).
